A KEGG organism pathway
Organism: Pandoraea sp. NE5 (Prokaryotes > Bacteria > Betaproteobacteria > Pandoraea) (part 2 of 3)
Derived from the reference map by orthology, which does not show that the pathway is active here.

Reaction sequence 14 (genes listed for only part of it)
6) 2-C-Methyl-D-erythritol 2,4-cyclodiphosphate <=> 1-Hydroxy-2-methyl-2-butenyl 4-diphosphate. 2-C-Methyl-D-erythritol 2,4-cyclodiphosphate + 2 Reduced ferredoxin <=> 1-Hydroxy-2-methyl-2-butenyl 4-diphosphate + H2O + 2 Oxidized ferredoxin (R08689, EC 1.17.7.1). Catalysed by (E)-4-hydroxy-3-methylbut-2-enyl-diphosphate synthase: ispG (PanNE5_41070). Alternatively: 1-Hydroxy-2-methyl-2-butenyl 4-diphosphate + H2O + Oxidized flavodoxin <=> 2-C-Methyl-D-erythritol 2,4-cyclodiphosphate + Reduced flavodoxin (R10859, EC 1.17.7.3). Catalysed by (E)-4-hydroxy-3-methylbut-2-enyl-diphosphate synthase: ispG.
7) 1-Hydroxy-2-methyl-2-butenyl 4-diphosphate <=> Isopentenyl diphosphate. 1-Hydroxy-2-methyl-2-butenyl 4-diphosphate + 2 Reduced ferredoxin + 2 H+ <=> Isopentenyl diphosphate + 2 Oxidized ferredoxin + H2O (R05884, EC 1.17.7.4). Catalysed by 4-hydroxy-3-methylbut-2-en-1-yl diphosphate reductase: ispH2 (PanNE5_00560), ispH1 (PanNE5_24350).
8) Isopentenyl diphosphate <=> Dimethylallyl diphosphate. Reaction R01123. No gene is listed for this step.

Reaction sequence 15 (genes listed for only part of it)
1) L-Aspartate <=> 4-Phospho-L-aspartate. Reaction R00480 (PanNE5_41490), as in step 1 of reaction sequence 8.
2) 4-Phospho-L-aspartate <=> L-Aspartate 4-semialdehyde. Reaction R02291 (asd), as in step 2 of reaction sequence 8.
3) L-Aspartate 4-semialdehyde <=> (2S,4S)-4-Hydroxy-2,3,4,5-tetrahydrodipicolinate. L-Aspartate 4-semialdehyde + Pyruvate <=> (2S,4S)-4-Hydroxy-2,3,4,5-tetrahydrodipicolinate + H2O (R10147, EC 4.3.3.7). Catalysed by 4-hydroxy-tetrahydrodipicolinate synthase: PanNE5_01760, dapA_1 (PanNE5_04030), dapA_2 (PanNE5_35660), PanNE5_36000, dapA_3 (PanNE5_42410).
4) (2S,4S)-4-Hydroxy-2,3,4,5-tetrahydrodipicolinate <=> 2,3,4,5-Tetrahydrodipicolinate. 2,3,4,5-Tetrahydrodipicolinate + NAD+ + H2O <=> (2S,4S)-4-Hydroxy-2,3,4,5-tetrahydrodipicolinate + NADH + H+ (R04198, EC 1.17.1.8). Catalysed by 4-hydroxy-tetrahydrodipicolinate reductase: dapB (PanNE5_20470). Alternatively: 2,3,4,5-Tetrahydrodipicolinate + NADP+ + H2O <=> (2S,4S)-4-Hydroxy-2,3,4,5-tetrahydrodipicolinate + NADPH + H+ (R04199, EC 1.17.1.8). Catalysed by 4-hydroxy-tetrahydrodipicolinate reductase: dapB.
5) 2,3,4,5-Tetrahydrodipicolinate <=> LL-2,6-Diaminoheptanedioate. Reaction R07613. No gene is listed for this step.
6) LL-2,6-Diaminoheptanedioate <=> meso-2,6-Diaminoheptanedioate (R02735, EC 5.1.1.7). Catalysed by diaminopimelate epimerase: dapF (PanNE5_11740).
7) meso-2,6-Diaminoheptanedioate <=> L-Lysine. meso-2,6-Diaminoheptanedioate <=> L-Lysine + CO2 (R00451, EC 4.1.1.20). Catalysed by diaminopimelate decarboxylase: lysA (PanNE5_17900).

Reaction sequence 16 (genes listed for only part of it)
1) Ammonia <=> L-Glutamine. ATP + L-Glutamate + Ammonia <=> ADP + Orthophosphate + L-Glutamine (R00253, EC 6.3.1.2). Catalysed by glutamine synthetase: glnA (PanNE5_40330).
2) L-Glutamine <=> Carbamoyl phosphate. 2 ATP + L-Glutamine + HCO3- + H2O <=> 2 ADP + Orthophosphate + L-Glutamate + Carbamoyl phosphate (R00575, EC 6.3.5.5). Catalysed by carbamoyl-phosphate synthase large subunit: carB (PanNE5_29130); carbamoyl-phosphate synthase small subunit: carA (PanNE5_29110).
3) Carbamoyl phosphate <=> L-Citrulline. Carbamoyl phosphate + L-Ornithine <=> Orthophosphate + L-Citrulline (R01398, EC 2.1.3.3). Catalysed by ornithine carbamoyltransferase: argF (PanNE5_23850).
4) L-Citrulline <=> N-(L-Arginino)succinate. ATP + L-Citrulline + L-Aspartate <=> AMP + Diphosphate + N-(L-Arginino)succinate (R01954, EC 6.3.4.5). Catalysed by argininosuccinate synthase: argG (PanNE5_10450).
5) N-(L-Arginino)succinate <=> L-Arginine. N-(L-Arginino)succinate <=> Fumarate + L-Arginine (R01086, EC 4.3.2.1). Catalysed by argininosuccinate lyase: argH (PanNE5_01910).
6) L-Arginine <=> CO2 + Ammonia. Reaction R13308. No gene is listed for this step.

Reaction sequence 17 (genes listed for only part of it)
1) Dimethylallyl diphosphate + Isopentenyl diphosphate <=> Geranyl diphosphate. Dimethylallyl diphosphate + Isopentenyl diphosphate <=> Diphosphate + Geranyl diphosphate (R01658, EC 2.5.1.1). Catalysed by farnesyl diphosphate synthase: ispA (PanNE5_30280).
2) Geranyl diphosphate + Isopentenyl diphosphate <=> trans,trans-Farnesyl diphosphate. Geranyl diphosphate + Isopentenyl diphosphate <=> Diphosphate + trans,trans-Farnesyl diphosphate (R02003, EC 2.5.1.10). Catalysed by farnesyl diphosphate synthase: ispA.
3) trans,trans-Farnesyl diphosphate + Isopentenyl diphosphate <=> Geranylgeranyl diphosphate. Reaction R02061. No gene is listed for this step.

Further reactions
  3-Oxo-OPC8-CoA <=> OPC6-CoA. OPC6-CoA + Acetyl-CoA <=> CoA + 3-Oxo-OPC8-CoA (R07891, EC 2.3.1.16). Catalysed by acetyl-CoA acyltransferase: PanNE5_05990.
  3-Oxo-OPC6-CoA <=> OPC4-CoA. OPC4-CoA + Acetyl-CoA <=> CoA + 3-Oxo-OPC6-CoA (R07895, EC 2.3.1.16). Catalysed by acetyl-CoA acyltransferase: PanNE5_05990.
  3-Oxo-OPC4-CoA <=> (+)-7-Isojasmonic acid CoA. (+)-7-Isojasmonic acid CoA + Acetyl-CoA <=> CoA + 3-Oxo-OPC4-CoA (R07899, EC 2.3.1.16). Catalysed by acetyl-CoA acyltransferase: PanNE5_05990.
  Geranylgeranyl diphosphate <=> Prephytoene diphosphate. 2 Geranylgeranyl diphosphate <=> Diphosphate + Prephytoene diphosphate (R02065, EC 2.5.1.32). Catalysed by 15-cis-phytoene synthase: PanNE5_34000.
  Prephytoene diphosphate <=> 15-cis-Phytoene. Prephytoene diphosphate <=> Diphosphate + 15-cis-Phytoene (R04218, EC 2.5.1.32). Catalysed by 15-cis-phytoene synthase: PanNE5_34000.
  Acetyl-CoA <=> Acetoacetyl-CoA. 2 Acetyl-CoA <=> CoA + Acetoacetyl-CoA (R00238, EC 2.3.1.16, 2.3.1.9). Catalysed by acetyl-CoA C-acetyltransferase: fadA (PanNE5_09810), PanNE5_13890, PanNE5_25310, PanNE5_31870, thlA (PanNE5_32010), phbA (PanNE5_33760), PanNE5_33810, PanNE5_34330, PanNE5_43680; acetyl-CoA acyltransferase: PanNE5_05990.
  trans-Anhydromevalonate 5-phosphate <=> Isopentenyl phosphate. trans-Anhydromevalonate 5-phosphate <=> Isopentenyl phosphate + CO2 (R12895, EC 4.1.1.126). Catalysed by flavin prenyltransferase: ubiX_1.
  2-Phosphoglycolate <=> Glycolate. 2-Phosphoglycolate + H2O <=> Glycolate + Orthophosphate (R01334, EC 3.1.3.18). Catalysed by phosphoglycolate phosphatase: PanNE5_19500, PanNE5_22350.
  Glycolate + Oxygen <=> Glyoxylate + Hydrogen peroxide (R00475, EC 1.1.3.15). Catalysed by glycolate dehydrogenase FAD-linked subunit: glcD_1 (PanNE5_22170), glcD_2 (PanNE5_23320); glycolate dehydrogenase FAD-binding subunit: glcE_1 (PanNE5_22160), glcE_2 (PanNE5_23300); glycolate dehydrogenase iron-sulfur subunit: glcF (PanNE5_22150).
  Glyoxylate + L-Glutamate <=> 2-Oxoglutarate + Glycine. Glycine + 2-Oxoglutarate <=> Glyoxylate + L-Glutamate (R00372, EC 2.6.1.44, 2.6.1.-). Catalysed by alanine-glyoxylate transaminase / serine-glyoxylate transaminase / serine-pyruvate transaminase: PanNE5_27380; 2-aminoadipate transaminase: PanNE5_07850, PanNE5_43030.
  Glycine <=> L-Serine. 5,10-Methylenetetrahydrofolate + Glycine + H2O <=> Tetrahydrofolate + L-Serine (R00945, EC 2.1.2.1). Catalysed by glycine hydroxymethyltransferase: glyA1 (PanNE5_27910).
  L-Serine + Glyoxylate <=> Hydroxypyruvate + Glycine (R00588, EC 2.6.1.45). Catalysed by alanine-glyoxylate transaminase / serine-glyoxylate transaminase / serine-pyruvate transaminase: PanNE5_27380.
  Hydroxypyruvate <=> D-Glycerate. D-Glycerate + NAD+ <=> Hydroxypyruvate + NADH + H+ (R01388, EC 1.1.1.81). Catalysed by glyoxylate/hydroxypyruvate/2-ketogluconate reductase: PanNE5_22250.
  Hydroxypyruvate <=> D-Glycerate. D-Glycerate + NADP+ <=> Hydroxypyruvate + NADPH + H+ (R01392, EC 1.1.1.79, 1.1.1.81). Catalysed by glyoxylate/hydroxypyruvate/2-ketogluconate reductase: PanNE5_22250.
  Glycine <=> Ammonia. Glycine + Tetrahydrofolate + NAD+ <=> 5,10-Methylenetetrahydrofolate + Ammonia + CO2 + NADH + H+ (R01221, EC 1.4.1.27). Catalysed by glycine cleavage system P protein (glycine dehydrogenase): gcvP (PanNE5_16010); dihydrolipoyl dehydrogenase: odhL (PanNE5_33410), PanNE5_40870; glycine cleavage system T protein (aminomethyltransferase): gcvT (PanNE5_15990); glycine cleavage system H protein: gcvH2 (PanNE5_16000).
  Demethylmenaquinol <=> Menaquinol. Demethylmenaquinol + S-Adenosyl-L-methionine <=> Menaquinol + S-Adenosyl-L-homocysteine (R09736, EC 2.1.1.163). Catalysed by demethylmenaquinone methyltransferase / 2-methoxy-6-polyprenyl-1,4-benzoquinol methylase: ubiE_1.
  D-Mannose 6-phosphate <=> D-Mannose 1-phosphate (R01818, EC 5.4.2.8). Catalysed by phosphomannomutase / phosphoglucomutase: pgm (PanNE5_21360).
  Uroporphyrinogen III <=> Precorrin 2. 2 S-Adenosyl-L-methionine + Uroporphyrinogen III <=> 2 S-Adenosyl-L-homocysteine + Precorrin 2 (R03194, EC 2.1.1.107). Catalysed by uroporphyrin-III C-methyltransferase: PanNE5_02800, cobA-2 (PanNE5_25780); uroporphyrinogen III methyltransferase / synthase: PanNE5_01860.
  Anthranilate <=> Anthraniloyl-CoA. ATP + Anthranilate + CoA <=> AMP + Diphosphate + Anthraniloyl-CoA (R00982, EC 6.2.1.32). Catalysed by 2-aminobenzoate-CoA ligase: PanNE5_29000.
  Anthraniloyl-CoA <=> 2-Methylquinolin-4-ol. Anthraniloyl-CoA + 2 Malonyl-CoA <=> 2-Methylquinolin-4-ol + 3 CO2 + 3 CoA (R12049, EC 2.3.1.-). Catalysed by acyl carrier protein: acpP_1 (PanNE5_22460), acpP_2 (PanNE5_34790), PanNE5_34800.
  Indoleglycerol phosphate <=> Indole. Indoleglycerol phosphate <=> Indole + D-Glyceraldehyde 3-phosphate (R02340, EC 4.2.1.20). Catalysed by tryptophan synthase alpha chain: trpA; tryptophan synthase beta chain: trpB.
  L-Methionine <=> S-Adenosyl-L-methionine. Orthophosphate + Diphosphate + S-Adenosyl-L-methionine <=> ATP + L-Methionine + H2O (R00177, EC 2.5.1.6). Catalysed by S-adenosylmethionine synthetase: metK (PanNE5_11760).
  O-Phospho-L-serine <=> N-[(2S)-2-Amino-2-carboxyethyl]-L-glutamate. O-Phospho-L-serine + L-Glutamate <=> N-[(2S)-2-Amino-2-carboxyethyl]-L-glutamate + Orthophosphate (R11705, EC 2.5.1.140). Catalysed by N-(2-amino-2-carboxyethyl)-L-glutamate synthase: PanNE5_08960.
  Phosphoenolpyruvate <=> 3-Phosphonopyruvate (R00661, EC 5.4.2.9). Catalysed by phosphoenolpyruvate phosphomutase: pepM (PanNE5_00500).
  3-Phosphonopyruvate <=> Phosphonoacetaldehyde. 3-Phosphonopyruvate <=> Phosphonoacetaldehyde + CO2 (R04053, EC 4.1.1.82). Catalysed by phosphonopyruvate decarboxylase: PanNE5_00510.
  L-Serine <=> O-Acetyl-L-serine. L-Serine + Acetyl-CoA <=> O-Acetyl-L-serine + CoA (R00586, EC 2.3.1.30). Catalysed by serine O-acetyltransferase: PanNE5_36220, cysE (PanNE5_41580).
  Prephenate <=> L-Arogenate. Oxaloacetate + L-Arogenate <=> L-Aspartate + Prephenate (R01731, EC 2.6.1.57). Catalysed by aromatic-amino-acid transaminase: tyrB-1, tyrB-2.
  L-Arogenate <=> L-Phenylalanine. L-Arogenate <=> L-Phenylalanine + H2O + CO2 (R00691, EC 4.2.1.51, 4.2.1.91). Catalysed by cyclohexadienyl dehydratase: pheC; chorismate mutase / prephenate dehydratase: PanNE5_02530.
  3-Dehydroshikimate <=> 3,4-Dihydroxybenzoate. 3-Dehydroshikimate <=> 3,4-Dihydroxybenzoate + H2O (R01627, EC 4.2.1.118). Catalysed by 3-dehydroshikimate dehydratase: PanNE5_18920.
  L-Glutamate + L-Cysteine => gamma-L-Glutamyl-L-cysteine. ATP + L-Glutamate + L-Cysteine <=> ADP + Orthophosphate + gamma-L-Glutamyl-L-cysteine (R00894, EC 6.3.2.2). Catalysed by glutamate---cysteine ligase: gshA_1 (PanNE5_09130), gshA_2 (PanNE5_33300).
  L-Histidine => Hercynine. L-Histidine + 3 S-Adenosyl-L-methionine + H+ <=> Hercynine + 3 S-Adenosyl-L-homocysteine (R01169, EC 2.1.1.44). Catalysed by L-histidine Nalpha-methyltransferase: PanNE5_22940.
  trans,trans-Farnesyl diphosphate <=> di-trans,poly-cis-Undecaprenyl diphosphate. trans,trans-Farnesyl diphosphate + 8 Isopentenyl diphosphate <=> di-trans,poly-cis-Undecaprenyl diphosphate + 8 Diphosphate (R06447, EC 2.5.1.31). Catalysed by undecaprenyl diphosphate synthase: uppS (PanNE5_39100).
  trans,trans-Farnesyl diphosphate <=> all-trans-Octaprenyl diphosphate. trans,trans-Farnesyl diphosphate + 5 Isopentenyl diphosphate <=> all-trans-Octaprenyl diphosphate + 5 Diphosphate (R09248, EC 2.5.1.90). Catalysed by octaprenyl-diphosphate synthase: ispB (PanNE5_19970).
  S-Farnesyl protein <=> Protein C-terminal S-farnesyl-L-cysteine. S-Farnesyl protein + H2O <=> Protein C-terminal S-farnesyl-L-cysteine + Peptide (R09845, EC 3.4.24.84). Catalysed by STE24 endopeptidase: PanNE5_43470.
  Acyl-carrier protein + Malonyl-CoA <=> Malonyl-[acyl-carrier protein]. Malonyl-CoA + Acyl-carrier protein <=> CoA + Malonyl-[acyl-carrier protein] (R01626, EC 2.3.1.39). Catalysed by [acyl-carrier-protein] S-malonyltransferase: fabD (PanNE5_22440).
  Acetyl-CoA <=> Malonyl-CoA. ATP + Acetyl-CoA + HCO3- <=> ADP + Orthophosphate + Malonyl-CoA (R00742, EC 6.4.1.2). Catalysed by acetyl-CoA carboxylase, biotin carboxylase subunit: accC (PanNE5_20200); acetyl-CoA carboxylase carboxyl transferase subunit beta: accD (PanNE5_41710); acetyl-CoA carboxylase biotin carboxyl carrier protein: accB (PanNE5_20210).
  Acetaldehyde <=> Acetate. Acetaldehyde + NAD+ + H2O <=> Acetate + NADH + H+ (R00710, EC 1.2.1.3). Catalysed by aldehyde dehydrogenase (NAD+): PanNE5_00890, PanNE5_01810, PanNE5_27970, PanNE5_37000, aldA (PanNE5_38600).
  Acetate <=> Acetyl-CoA. ATP + Acetate + CoA <=> AMP + Diphosphate + Acetyl-CoA (R00235, EC 6.2.1.1). Catalysed by acetyl-CoA synthetase: PanNE5_00010, PanNE5_32080, PanNE5_33270.
  Propanoyl-CoA + Acetyl-CoA <=> 2-Methylacetoacetyl-CoA. Propanoyl-CoA + Acetyl-CoA <=> CoA + 2-Methylacetoacetyl-CoA (R00927, EC 2.3.1.16). Catalysed by acetyl-CoA acyltransferase: PanNE5_05990.
  cis-beta-D-Glucosyl-2-hydroxycinnamate <=> cis-2-Hydroxycinnamate. cis-beta-D-Glucosyl-2-hydroxycinnamate + H2O <=> cis-2-Hydroxycinnamate + D-Glucose (R04998, EC 3.2.1.21). Catalysed by beta-glucosidase: bglX (PanNE5_07150).
  Acetaldehyde <=> Acetate. Acetaldehyde + NADP+ + H2O <=> Acetate + NADPH + H+ (R00711, EC 1.2.1.-). Catalysed by aldehyde dehydrogenase: exaC (PanNE5_18970).
  Malonyl-CoA <=> Dodecanoyl-[acyl-carrier protein]. Malonyl-CoA + Acetyl-CoA <=> Dodecanoyl-[acyl-carrier protein] (R11671). Catalysed by 3-oxoacyl-[acyl-carrier protein] reductase: fabG_1 (PanNE5_01820), fabG_2 (PanNE5_22450), fabG_3 (PanNE5_24070), PanNE5_25190, PanNE5_34350, fabG_4 (PanNE5_34690); [acyl-carrier-protein] S-malonyltransferase: fabD.
  4-Hydroxybenzoyl-CoA <=> 4-Hydroxybenzoate. 4-Hydroxybenzoyl-CoA + H2O <=> 4-Hydroxybenzoate + CoA (R01301, EC 3.1.2.23). Catalysed by 4-hydroxybenzoyl-CoA thioesterase: PanNE5_29010.
  Octaketide bicyclic intermediate <=> (R)-Chiral alcohol. Octaketide bicyclic intermediate + NADPH + H+ <=> (R)-Chiral alcohol + NADP+ (R09309, EC 1.1.1.-). Catalysed by ketoreductase RED2: PanNE5_01590.
  (R)-Chiral alcohol <=> (R)-Hemiketal (R09310). Catalysed by ketoreductase RED2: PanNE5_01590.
  Pyruvate <=> Phosphoenolpyruvate. ATP + Pyruvate + H2O <=> AMP + Phosphoenolpyruvate + Orthophosphate (R00199, EC 2.7.9.2). Catalysed by pyruvate, water dikinase: ppsA (PanNE5_38970).
  Pyruvate <=> Phosphoenolpyruvate. ATP + Pyruvate <=> ADP + Phosphoenolpyruvate (R00200, EC 2.7.1.40). Catalysed by pyruvate kinase: pyk (PanNE5_26530).
  Pyruvate <=> Acetyl-CoA. Pyruvate + CoA + NAD+ <=> Acetyl-CoA + CO2 + NADH + H+ (R00209, EC 1.2.1.104). Catalysed by pyruvate dehydrogenase E1 component: aceE (PanNE5_40900); dihydrolipoyl dehydrogenase: odhL, PanNE5_40870; pyruvate dehydrogenase E2 component (dihydrolipoyllysine-residue acetyltransferase): aceF (PanNE5_40890).
  Oxaloacetate <=> Phosphoenolpyruvate. GTP + Oxaloacetate <=> GDP + Phosphoenolpyruvate + CO2 (R00431, EC 4.1.1.32). Catalysed by phosphoenolpyruvate carboxykinase (GTP): pckG (PanNE5_12230).
  Oxaloacetate <=> Phosphoenolpyruvate. ITP + Oxaloacetate <=> IDP + Phosphoenolpyruvate + CO2 (R00726, EC 4.1.1.32). Catalysed by phosphoenolpyruvate carboxykinase (GTP): pckG.
  4-Coumarate <=> 4-Hydroxystyrene. 4-Coumarate <=> 4-Hydroxystyrene + CO2 (R02952, EC 4.1.1.102). Catalysed by flavin prenyltransferase: ubiX_1.
  Feruloyl-CoA <=> 4-Hydroxy-3-methoxyphenyl-beta-hydroxypropanoyl-CoA. Feruloyl-CoA + H2O <=> 4-Hydroxy-3-methoxyphenyl-beta-hydroxypropanoyl-CoA (R05772, EC 4.1.2.61). Catalysed by feruloyl-CoA hydratase/lyase: PanNE5_04670.
  4-Hydroxy-3-methoxyphenyl-beta-hydroxypropanoyl-CoA <=> 4-Hydroxy-3-methoxy-benzaldehyde. 4-Hydroxy-3-methoxyphenyl-beta-hydroxypropanoyl-CoA <=> 4-Hydroxy-3-methoxy-benzaldehyde + Acetyl-CoA (R05773, EC 4.1.2.61). Catalysed by feruloyl-CoA hydratase/lyase: PanNE5_04670.
  Sinapyl alcohol <=> Syringyl lignin (R03919, EC 1.11.1.21). Catalysed by catalase-peroxidase: katG (PanNE5_23030).
  L-Tyrosine <=> 3-(4-Hydroxyphenyl)pyruvate. L-Tyrosine + 2-Oxoglutarate <=> 3-(4-Hydroxyphenyl)pyruvate + L-Glutamate (R00734, EC 2.6.1.57, 2.6.1.9). Catalysed by histidinol-phosphate aminotransferase: hisC2, hisC1; aromatic-amino-acid transaminase: tyrB-1, tyrB-2.
  Coniferyl alcohol <=> Guaiacyl lignin (R02596, EC 1.11.1.21). Catalysed by catalase-peroxidase: katG.
  4-Coumaryl alcohol <=> p-Hydroxyphenyl lignin (R04007, EC 1.11.1.21). Catalysed by catalase-peroxidase: katG.
  Dimethylallyl diphosphate <=> tRNA containing 6-isopentenyladenosine. Dimethylallyl diphosphate + tRNA adenine <=> Diphosphate + tRNA containing 6-isopentenyladenosine (R01122, EC 2.5.1.75). Catalysed by tRNA dimethylallyltransferase: miaA (PanNE5_23710).
  Dimethylallyl diphosphate <=> 1-Hydroxy-2-methyl-2-butenyl 4-diphosphate. Dimethylallyl diphosphate + 2 Oxidized ferredoxin + H2O <=> 1-Hydroxy-2-methyl-2-butenyl 4-diphosphate + 2 Reduced ferredoxin + 2 H+ (R08210, EC 1.17.7.4). Catalysed by 4-hydroxy-3-methylbut-2-en-1-yl diphosphate reductase: ispH2, ispH1.
  Menaquinone <=> Menaquinol. Menaquinone + H+ + NADH <=> Menaquinol + NAD+ (R02964, EC 1.6.5.2). Catalysed by NAD(P)H dehydrogenase (quinone): PanNE5_21590; NAD(P)H dehydrogenase (quinone): PanNE5_24850, PanNE5_27360, PanNE5_32680.
  Phylloquinol <=> Phylloquinone. Phylloquinone + NADH + H+ <=> Phylloquinol + NAD+ (R03816, EC 1.6.5.2). Catalysed by NAD(P)H dehydrogenase (quinone): PanNE5_21590; NAD(P)H dehydrogenase (quinone): PanNE5_24850, PanNE5_27360, PanNE5_32680.
  L-Valine <=> 3-Methyl-2-oxobutanoic acid. L-Valine + Pyruvate <=> 3-Methyl-2-oxobutanoic acid + L-Alanine (R01215, EC 2.6.1.66). Catalysed by alanine-synthesizing transaminase: PanNE5_39570.
  2-Oxoglutarate <=> Succinyl-CoA. 2-Oxoglutarate + CoA + NAD+ <=> Succinyl-CoA + CO2 + NADH + H+ (R08549, EC 1.2.1.105). Catalysed by 2-oxoglutarate dehydrogenase E1 component: sucA (PanNE5_33390); dihydrolipoyl dehydrogenase: odhL, PanNE5_40870; 2-oxoglutarate dehydrogenase E2 component (dihydrolipoamide succinyltransferase): sucB (PanNE5_33400).
  L-Glutamate <=> 2-Oxoglutarate. 2 L-Glutamate + NADP+ <=> L-Glutamine + 2-Oxoglutarate + NADPH + H+ (R00114, EC 1.4.1.13). Catalysed by glutamate synthase (NADPH) large chain: gltB (PanNE5_18030); glutamate synthase (NADPH) small chain: gltD (PanNE5_18040).
  L-Glutamate <=> L-Glutamyl 5-phosphate. ATP + L-Glutamate <=> ADP + L-Glutamyl 5-phosphate (R00239, EC 2.7.2.11). Catalysed by glutamate 5-kinase: proB (PanNE5_20010).
  L-Glutamate <=> N-Acetyl-L-glutamate. Acetyl-CoA + L-Glutamate <=> CoA + N-Acetyl-L-glutamate (R00259, EC 2.3.1.1). Catalysed by glutamate N-acetyltransferase / amino-acid N-acetyltransferase: argJ (PanNE5_19870); amino-acid N-acetyltransferase: argA (PanNE5_40110).
  N-Acetyl-L-glutamate <=> N-Acetyl-L-glutamate 5-phosphate. ATP + N-Acetyl-L-glutamate <=> ADP + N-Acetyl-L-glutamate 5-phosphate (R02649, EC 2.7.2.8). Catalysed by acetylglutamate kinase: argB (PanNE5_11580).
  Uroporphyrinogen I <=> Coproporphyrinogen I. Uroporphyrinogen I <=> Coproporphyrinogen I + 4 CO2 (R04972, EC 4.1.1.37). Catalysed by uroporphyrinogen decarboxylase: hemE.
  Heme <=> Heme O. Heme + H2O + trans,trans-Farnesyl diphosphate <=> Heme O + Diphosphate (R07411, EC 2.5.1.141). Catalysed by heme o synthase: ctaB (PanNE5_08760).
  Heme O <=> Heme A. Heme O + H2O + 2 Acceptor <=> Heme A + 2 Reduced acceptor (R07412, EC 1.17.99.9). Catalysed by heme a synthase: PanNE5_08770.
  3-Phospho-D-glycerate <=> 3-Phospho-D-glyceroyl phosphate. ATP + 3-Phospho-D-glycerate <=> ADP + 3-Phospho-D-glyceroyl phosphate (R01512, EC 2.7.2.3). Catalysed by phosphoglycerate kinase: pgk (PanNE5_26520).
  3-Phospho-D-glycerate <=> 3-Phosphonooxypyruvate. 3-Phospho-D-glycerate + NAD+ <=> 3-Phosphonooxypyruvate + NADH + H+ (R01513, EC 1.1.1.95). Catalysed by D-3-phosphoglycerate dehydrogenase / 2-oxoglutarate reductase: PanNE5_12240, PanNE5_30580.
  L-Serine <=> Pyruvate. L-Serine <=> Pyruvate + Ammonia (R00220, EC 4.3.1.17, 4.3.1.19). Catalysed by L-serine dehydratase: sdaA (PanNE5_16020); threonine dehydratase: ilvA (PanNE5_06220), PanNE5_33870.
  L-Serine <=> O-Phospho-L-serine. O-Phospho-L-serine + H2O <=> L-Serine + Orthophosphate (R00582, EC 3.1.3.3). Catalysed by phosphoserine phosphatase: PanNE5_33830.
  O-Phospho-L-serine <=> 3-Phosphonooxypyruvate. O-Phospho-L-serine + 2-Oxoglutarate <=> 3-Phosphonooxypyruvate + L-Glutamate (R04173, EC 2.6.1.52). Catalysed by phosphoserine aminotransferase: serC-1 (PanNE5_02540).
  L-Cystathionine <=> L-Homocysteine. L-Cystathionine + H2O <=> L-Homocysteine + Ammonia + Pyruvate (R01286, EC 4.4.1.13). Catalysed by cysteine-S-conjugate beta-lyase: metC_1 (PanNE5_13040), PanNE5_13360, PanNE5_13440, metC_2 (PanNE5_33820).
  L-Homocysteine <=> L-Methionine. 5-Methyltetrahydrofolate + L-Homocysteine <=> Tetrahydrofolate + L-Methionine (R00946, EC 2.1.1.13). Catalysed by 5-methyltetrahydrofolate--homocysteine methyltransferase: metH2 (PanNE5_09650), metH1 (PanNE5_09660).
  2-(2'-Methylthio)ethylmalic acid <=> 3-(2'-Methylthio)ethylmalic acid (R08620, EC 4.2.1.170). Catalysed by 3-isopropylmalate/(R)-2-methylmalate dehydratase large subunit: leuC, PanNE5_43300.
  2-Oxo-5-methylthiopentanoic acid <=> Homomethionine. 2-Oxo-5-methylthiopentanoic acid + L-Amino acid <=> Homomethionine + 2-Oxo acid (R08622, EC 2.6.1.-). Catalysed by branched-chain amino acid aminotransferase: ilvE.
  L-Homocysteine <=> L-Methionine. 5-Methyltetrahydropteroyltri-L-glutamate + L-Homocysteine <=> Tetrahydropteroyltri-L-glutamate + L-Methionine (R04405, EC 2.1.1.14). Catalysed by 5-methyltetrahydropteroyltriglutamate--homocysteine methyltransferase: metE_1 (PanNE5_28310), metE_2 (PanNE5_37880).
  D-Glycerate <=> 2-Phospho-D-glycerate. D-Glycerate + ATP <=> 2-Phospho-D-glycerate + ADP (R08572, EC 2.7.1.165). Catalysed by glycerate 2-kinase: PanNE5_30860.
  2-Phospho-D-glycerate <=> Phosphoenolpyruvate. 2-Phospho-D-glycerate <=> Phosphoenolpyruvate + H2O (R00658, EC 4.2.1.11). Catalysed by enolase 1/2/3: eno (PanNE5_42530).
  2-Phospho-D-glycerate <=> 3-Phospho-D-glycerate (R01518, EC 5.4.2.11). Catalysed by 2,3-bisphosphoglycerate-dependent phosphoglycerate mutase: gpmA (PanNE5_09050); 2,3-bisphosphoglycerate-dependent phosphoglycerate mutase: PanNE5_05740.
  Ammonia <=> L-Glutamine. L-Glutamine + H2O <=> L-Glutamate + Ammonia (R00256, EC 6.3.5.5). Catalysed by carbamoyl-phosphate synthase large subunit: carB; carbamoyl-phosphate synthase small subunit: carA.
  L-Proline <=> (S)-1-Pyrroline-5-carboxylate. L-Proline + NAD+ <=> (S)-1-Pyrroline-5-carboxylate + NADH + H+ (R01248, EC 1.5.1.2). Catalysed by pyrroline-5-carboxylate reductase: proC (PanNE5_23250).
  L-Proline <=> (S)-1-Pyrroline-5-carboxylate. L-Proline + NADP+ <=> (S)-1-Pyrroline-5-carboxylate + NADPH + H+ (R01251, EC 1.5.1.2). Catalysed by pyrroline-5-carboxylate reductase: proC.
  L-Proline <=> (S)-1-Pyrroline-5-carboxylate. L-Proline + Quinone <=> (S)-1-Pyrroline-5-carboxylate + Hydroquinone (R01253, EC 1.5.5.2). Catalysed by RHH-type transcriptional regulator, proline utilization regulon repressor / proline dehydrogenase / delta 1-pyrroline-5-carboxylate dehydrogenase: putA (PanNE5_16070).
  ATP + Glycerol <=> ADP + sn-Glycerol 3-phosphate (R00847, EC 2.7.1.30). Catalysed by glycerol kinase: glpK (PanNE5_30900).

This pathway is Biosynthesis of secondary metabolites - Pandoraea sp. NE5.
KEGG pathway pann01110
